Glycine and Serine Metabolism in Polyangium brachysporum DSM 7029
Subsystem of EMBL GEMs Polyangium brachysporum DSM 7029, a genome-scale metabolic model of Polyangium brachysporum DSM 7029. It holds 7 reactions and 11 genes.
The model file names no subsystems; reactions are grouped by the subsystem or pathway that their identifiers have in BiGG, VMH, KEGG or MetaCyc, so a group may be only a fragment of its pathway.

1. Glycerate kinase (GLYCK2), EC 2.7.1.31
   ATP + (R)-Glycerate -> D-Glycerate 2-phosphate + ADP + H+  (cytosol)
   Genes: WP_047193977.1

2. Phosphoglycerate dehydrogenase (PGCD), EC 1.1.1.95
   3-Phospho-D-glycerate + NAD+ -> 3-Phosphohydroxypyruvate + H+ + NADH  (cytosol)
   Genes: WP_047193206.1 or WP_047195160.1 or WP_083438005.1

3. Phosphoserine transaminase (PSERT), EC 2.6.1.52
   3-Phosphohydroxypyruvate + L-Glutamate -> 2-Oxoglutarate + O-Phospho-L-serine  (cytosol)
   Genes: WP_047198020.1

4. Phosphoserine phosphatase (L-serine) (PSP_L), EC 3.1.3.3
   H2O + O-Phospho-L-serine -> Phosphate + L-Serine  (cytosol)
   Genes: WP_047194833.1

5. Glycine hydroxymethyltransferase, reversible (GHMT2r), EC 2.1.2.1
   L-Serine + 5,6,7,8-Tetrahydrofolate <-> Glycine + H2O + 5,10-Methylenetetrahydrofolate  (cytosol)
   Genes: WP_047193260.1 or WP_047194064.1

6. Glycine C-acetyltransferase (GLYAT), EC 2.3.1.37
   Acetyl-CoA + Glycine <-> L-2-Amino-3-oxobutanoate + CoA  (cytosol)

7. L-serine deaminase (SERD_L), EC 4.3.1.19
   L-Serine -> Ammonium + Pyruvate  (cytosol)
   Genes: WP_047194322.1 or WP_047196672.1 or WP_083438543.1

Genes: WP_047193260.1, WP_047194064.1, WP_047193977.1, WP_047193206.1, WP_047195160.1, WP_083438005.1, WP_047198020.1, WP_047194833.1, WP_047194322.1, WP_047196672.1, WP_083438543.1